One subsystem of Genome-scale model of Yarrowia lipolytica W29 (yhong075-sketch/iyali26_gem), a genome-scale metabolic model of Yarrowia lipolytica: 3 reactions and 3 genes.

1. 2-oxoadipate dehydrogenase, EC 1.3.8.6
   NAD + CoA + 2-oxoadipic acid + 2 H+_p+1 → NADH + CO2 + glutaryl-CoA  (mitochondria)
   Genes: COBRAProtein984

2. crotonyl-CoA hydratase, EC 4.2.1.17
   H2O + crotonoyl-CoA ⇌ (S)-3-hydroxybutanoyl-CoA  (mitochondria)
   Genes: YALI1_B14044g

3. (S)-3-Hydroxybutanoyl-CoA oxidoreductase, EC 1.1.1.35, 1.1.1.211, 1.1.1.178
   NAD + (S)-3-hydroxybutanoyl-CoA → NADH + acetoacetyl-CoA  (mitochondria)
   Genes: YALI1_C12024g

Subsystem: Lysine degradation